Cardiolipin Biosynthesis CL(i-16:0/17:0/25:0/25:0) (SMP0237906, PW239653)

Organism: Homo sapiens
Category: Metabolite Pathway / Metabolic

Summary
Cardiolipin (CL) is an important component of the inner mitochondrial membrane where it constitutes about 20% of the total lipid composition. It is essential for the optimal function of numerous enzymes that are involved in mitochondrial energy metabolism (Wikipedia). Cardiolipin biosynthesis occurs mainly in the mitochondria, but there also exists an alternative synthesis route for CDP-diacylglycerol that takes place in the endoplasmic reticulum. This second route may supplement this pathway. All membrane-localized enzymes are coloured dark green in the image. First, dihydroxyacetone phosphate (or glycerone phosphate) from glycolysis is used by the cytosolic enzyme glycerol-3-phosphate dehydrogenase [NAD(+)] to synthesize sn-glycerol 3-phosphate. Second, the mitochondrial outer membrane enzyme glycerol-3-phosphate acyltransferase esterifies an acyl-group to the sn-1 position of sn-glycerol 3-phosphate to form 1-acyl-sn-glycerol 3-phosphate (lysophosphatidic acid or LPA). Third, the enzyme 1-acyl-sn-glycerol-3-phosphate acyltransferase converts LPA into phosphatidic acid (PA or 1,2-diacyl-sn-glycerol 3-phosphate) by esterifying an acyl-group to the sn-2 position of the glycerol backbone. PA is then transferred to the inner mitochondrial membrane to continue cardiolipin synthesis. Fourth, magnesium-dependent phosphatidate cytidylyltransferase catalyzes the conversion of PA into CDP-diacylglycerol. Fifth, CDP-diacylglycerol--glycerol-3-phosphate 3-phosphatidyltransferase synthesizes phosphatidylglycerophosphate (PGP). Sixth, phosphatidylglycerophosphatase and protein-tyrosine phosphatase dephosphorylates PGP to form phosphatidylglycerol (PG). Last, cardiolipin synthase catalyzes the synthesis of cardiolipin by transferring a phosphatidyl group from a second CDP-diacylglycerol to PG. It requires a divalent metal cation cofactor.

Proteins
Glycerol-3-phosphate dehydrogenase [NAD(+)], cytoplasmic (GPD1, P21695); 1-Acyl-sn-glycerol-3-phosphate acyltransferase epsilon (AGPAT5, Q9NUQ2); Phosphatidate cytidylyltransferase 2 (CDS2, O95674); CDP-diacylglycerol--glycerol-3-phosphate 3-phosphatidyltransferase, mitochondrial (PGS1, Q32NB8); Phosphatidylglycerophosphatase and protein-tyrosine phosphatase 1 (PTPMT1, Q8WUK0); Cardiolipin synthase (CRLS1, Q9UJA2); Glycerol-3-phosphate acyltransferase

Genes in the diagram
GPAM

Metabolites
CDP-DG(25:0/25:0); Coenzyme A; Cytidine monophosphate; Cytidine triphosphate; Dihydroxyacetone phosphate; Glycerol 3-phosphate; Heptadecanoyl-CoA; Hydrogen Ion; Isohexadecanoyl-CoA; NAD; NADH; PG(16:0/16:0); Phosphate; Pyrophosphate; Water

Reactions among these elements
1. Dihydroxyacetone phosphate + NADH => Glycerol 3-phosphate + NAD; catalyst: Glycerol-3-phosphate dehydrogenase [NAD(+)], cytoplasmic (GPD1)

References
PMID 16678169, PMID 21173190, PMID 22409430, PMID 16460752, PMID 24549054, PMID 7772607, PMID 14702039, PMID 17974005